Pantothenate and CoA biosynthesis in an organism or community that the file does not name
Subsystem of 1496.3071.PATRIC.KEGGprot.bhi (csbl/cdifficile_diet_interactions), a genome-scale metabolic model of an organism or community that the file does not name. It holds 13 reactions and 14 genes.
The model file names no subsystems; reactions are grouped by the subsystem or pathway that their identifiers have in BiGG, VMH, KEGG or MetaCyc, so a group may be only a fragment of its pathway.
Identifiers like cdc:CD196_3346 are KEGG genes, often of other species, which seem to stand in for this genome's matching genes.

reaction | equation | compartment | EC | gene rule | PMID
ATP:pantothenate 4'-phosphotransferase | Pantetheine + ATP <-> Phosphopantetheine + ADP + H+ | cytosol | 2.7.1.33, 2.7.1.34 | cdc:CD196_3346 | -
Pantetheine-Phosphate Adenylyltransferase | ATP + Phosphopantetheine -> PPi + Dephospho-CoA | cytosol | 2.7.7.3 | cdf:CD630_25580 | -
Dephospho-Coa Kinase | Dephospho-CoA + ATP -> ADP + CoA + H+ | cytosol | 2.7.1.24 | svi:Svir_25920 or cdf:CD630_11290 | -
ATP:pantothenate 4'-phosphotransferase | PAN + ATP <-> 4-phosphopantothenate + ADP + H+ | cytosol | 2.7.1.33 | cdc:CD196_3346 | -
(R)-4'-Phosphopantothenate:L-Cysteine Ligase | 4-phosphopantothenate + CTP + L-Cysteine -> PPi + CMP + 2 H+ + (R)-4'-Phosphopantothenoyl-L-cysteine | cytosol | 6.3.2.5 | cdf:CD630_25870 or gac:GACE_1883 | -
ATP:pantothenate 4'-phosphotransferase | N-Pantothenoylcysteine + ATP <-> (R)-4'-Phosphopantothenoyl-L-cysteine + ADP + H+ | cytosol | 2.7.1.33 | cdc:CD196_3346 | -
N-[(R)-4'-Phosphopantothenoyl]-L-cysteine carboxy-lyase | (R)-4'-Phosphopantothenoyl-L-cysteine + H+ -> CO2 + Phosphopantetheine | cytosol | 4.1.1.36 | cdf:CD630_25870 or gac:GACE_1883 | -
Acetolactate Synthase | 2 Pyruvate + H+ -> ALCTT + CO2 | cytosol | 2.2.1.6 | cdf:CD630_15660 | -
2,3-Dihydroxy-3-Methylbutanoate:Nadp+ Oxidoreductase (Isomerizing) | NADPH + H+ + ALCTT <-> 2,3-Dihydroxy-isovalerate + NADP | cytosol | 1.1.1.86 | cdc:CD196_1436 | -
2,3-Dihydroxy-3-methylbutanoate hydro-lyase | 2,3-Dihydroxy-isovalerate -> H2O + 3-Methyl-2-oxobutanoate | cytosol | 4.2.1.9 | cdf:CD630_20140 | -
3-CH3-2-OXOBUTANOATE-OH-CH3-XFER-RXN | H2O + 3-Methyl-2-oxobutanoate + 5-10-Methylenetetrahydrofolate <-> 2-Dehydropantoate + Tetrahydrofolate | cytosol | 2.1.2.11 | cdc:CD196_1385 or cdf:CD630_15130 | -
(R)-Pantoate:NADP+ 2-oxidoreductase | Pantoate + NADP <-> NADPH + H+ + 2-Dehydropantoate | cytosol | 1.1.1.169 | cdf:CD630_01880 | -
CoA:apo-[acyl-carrier-protein] pantetheinephosphotransferase | apo-ACP + CoA <-> Adenosine 3-5-bisphosphate + ACP | cytosol | 2.7.8.-, 2.7.8.7 | cdc:CD196_3256 or ahg:AHOG_18560 | -